Pathway: Biosynthesis of enediyne antibiotics - Mycobacterium sp. JS623
KEGG pathway msa01059
Organism: Mycobacterium sp. JS623 (Prokaryotes > Bacteria > Actinomycetota > Mycobacterium)
Genes are placed on KEGG's reference pathway by orthology. The organism may not use every step.
Class: Metabolism > Metabolism of terpenoids and polyketides

[Genes]
Mycsm_05423: putative hydrolase or acyltransferase of alpha/beta superfamily [K21159]
